One subsystem of AGORA2 Escherichia coli DEC12C, a genome-scale metabolic model of Escherichia coli DEC12C, version 2.01: 4 reactions and 8 genes.

1. Diphosphomevalonate Decarboxylase, Cytosol
   (R)-5-Diphosphomevalonate + ATP → ADP + CO2 + Isopentenyl diphosphate + phosphate  (cytosol)
   Genes: WP_000137657.1

2. Isopentenyl-Diphosphate D-Isomerase, EC 5.3.3.2
   Isopentenyl diphosphate ⇌ Dimethylallyl diphosphate  (cytosol)
   Genes: BC87_RS07610 or WP_001192814.1

3. (2E,6E)-farnesyl-diphosphate diphosphate-lyase(alpha-farnesene-forming)
   Farnesyl diphosphate ⇌ alpha-Farnesene + Diphosphate  (cytosol)
   Genes: BC87_RS10650 or WP_000918470.1

4. Mevalonate Kinase (ATP) Cytosol
   ATP + (R)-mevalonate → (R)-5-phosphonatomevalonate(3-) + ADP + H+  (cytosol)
   Genes: BC87_RS03765 or WP_001219312.1 or BC87_RS10555

Subsystem: Squalene and cholesterol synthesis